Nitrotoluene degradation in Actinomyces timonensis DSM 23838
Subsystem of 521393.3 (emmamglass/ProbioticsAndWomensHealth), a genome-scale metabolic model of Actinomyces timonensis DSM 23838. It holds 3 reactions and 1 gene.
The model file names no subsystems; reactions are grouped by the subsystem or pathway that their identifiers have in BiGG, VMH, KEGG or MetaCyc, so a group may be only a fragment of its pathway.
Identifiers like aalg:AREALGSMS7_03639 are KEGG genes, often of other species, which seem to stand in for this genome's matching genes.

1. rxn07804 (rxn07804_c), EC 1.-.-.-
   Trinitrotoluene + 2 NADPH + 2 H+ <-> 4-Hydroxylamino-2,6-dinitrotoluene + H2O + 2 NADP  (cytosol)
   Genes: aalg:AREALGSMS7_03639

2. rxn07807 (rxn07807_c), EC 1.-.-.-
   2 NADH + 2 H+ + Trinitrotoluene <-> H2O + 2 NAD + 4-Hydroxylamino-2,6-dinitrotoluene  (cytosol)
   Genes: aalg:AREALGSMS7_03639

3. rxn07832 (rxn07832_c), EC 1.-.-.-
   2 NADH + 2 H+ + Trinitrotoluene <-> 2-Hydroxylamino-4,6-dinitrotoluene + H2O + 2 NAD  (cytosol)
   Genes: aalg:AREALGSMS7_03639